Benzoate degradation in Bacillus cereus HuB1 1
Subsystem of AGORA2 Bacillus cereus HuB1 1, a genome-scale metabolic model of Bacillus cereus HuB1 1, version 2.01. It holds 3 reactions and 3 genes.

reaction | equation | compartment | EC | gene rule | PMID
2HMCOXT: 4-oxalocrotonate tautomerase | 2-Hydroxymuconate ⇌ 4-Oxalocrotonate | cytosol | 5.3.2.6 | IGE_RS01945 | -
BZDIOLDH: 1,2-dihydrodihydroxybenzoate dehydrogenase | cis-1,2-dihydroxycyclohexa-3,5-diene-1-carboxylate + NAD+ → Catechol + CO2 + H+ + NADH | cytosol | 1.3.1.25 | WP_001048431.1 | -
CMLDC: 4-carboxymuconolactone decarboxylase | 2-Carboxy-2,5-dihydro-5-oxofuran-2-acetate + H+ → 5-Oxo-4,5-dihydrofuran-2-acetate + CO2 | cytosol | 4.1.1.44 | WP_000536702.1 | -

Genes: IGE_RS01945, WP_001048431.1, WP_000536702.1